L-threonine biosynthesis in Brevundimonas naejangsanensis
Subsystem of Brevundimonas-naejangsanensis (paromita98/RECONSTRUCTION-OF-GENOME-SCALE-METABOLIC-MODEL), a genome-scale metabolic model of Brevundimonas naejangsanensis. It holds 3 reactions and 1 gene.

1. ATP:L-homoserine O-phosphotransferase, EC 2.7.1.39
   ATP + L-Homoserine -> H+ + ADP + O-Phospho-L-homoserine  (cytosol)
   Genes: NZ_CP032707_1_453837_452899

2. O-phospho-L-homoserine phosphate-lyase (adding water;L-threonine-forming), EC 4.2.3.1
   H2O + O-Phospho-L-homoserine <-> Phosphate + L-Threonine  (cytosol)

3. O-Phospho-4-hydroxy-L-threonine phospho-lyase (adding water), EC 4.2.3.1
   H2O + 4-(Phosphonooxy)-threonine <-> Phosphate + 4-Hydroxy-L-threonine  (cytosol)